output (mishakula-group/BioEMMA_article): sedoheptulose bisphosphate bypass
Organism: an organism or community that the file does not name
5 reactions and 6 genes.

1. D-fructose-1,6-bisphosphate D-glyceraldehyde-3-phosphate-lyase (glycerone-phosphate-forming) (rxn00786_c0), EC 4.1.2.13
   D-fructose-1,6-bisphosphate ⇌ Glycerone-phosphate + Glyceraldehyde3-phosphate  (cytosol)
   Genes: BJKHBEAE_01940 or BJKHBEAE_02386 or BJKHBEAE_02569 or BJKHBEAE_02570

2. Sedoheptulose 1,7-bisphosphate D-glyceraldehyde-3-phosphate-lyase (rxn01334_c0), EC 4.1.2.13
   Sedoheptulose 1,7-bisphosphate ⇌ Glycerone-phosphate + D-Erythrose4-phosphate  (cytosol)
   Genes: BJKHBEAE_01940 or BJKHBEAE_02386 or BJKHBEAE_02569 or BJKHBEAE_02570

3. D-Fructose 1-phosphate D-glyceraldehyde-3-phosphate-lyase (rxn01870_c0), EC 4.1.2.13
   D-fructose-1-phosphate ⇌ Glycerone-phosphate + D-Glyceraldehyde  (cytosol)
   Genes: BJKHBEAE_01940 or BJKHBEAE_02386 or BJKHBEAE_02569 or BJKHBEAE_02570

4. beta-D-fructose-1,6-bisphosphate D-glyceraldehyde-3-phosphate-lyase (glycerone-phosphate-forming) (rxn15116_c0), EC 4.1.2.13
   1,6-di-O-phosphonato-beta-D-fructofuranose ⇌ Glycerone-phosphate + Glyceraldehyde3-phosphate  (cytosol)
   Genes: BJKHBEAE_01940 or BJKHBEAE_02386 or BJKHBEAE_02569 or BJKHBEAE_02570

5. ATP:Sedoheptulose 7-phosphate 1-phosphotransferase (rxn01343_c0), EC 2.7.1.11
   ATP + Sedoheptulose7-phosphate → H+ + ADP + Sedoheptulose 1,7-bisphosphate  (cytosol)
   Genes: BJKHBEAE_00265 or BJKHBEAE_03212